Peptide metabolism in Mus musculus (part 3 of 3)
Subsystem of Astrocyte with PAP GSMM (SchroederLabWSU/ecMMU1868-TPS), a genome-scale metabolic model of Mus musculus. It holds 484 reactions.

reaction | equation | compartment | EC | gene rule | PMID
TRPGLUPROr_REV: Metabolism (Formation/Degradation) of TrpGluPro (reversible) | L-Glutamate + L-Proline + 0.915963 prot_standard + L-Tryptophan → 2 H2O + Tryptophanyl-Glutamyl-Proline | cytoplasm | - | - | -
TRPGLUPROr: Metabolism (Formation/Degradation) of TrpGluPro | 2 H2O + 0.915963 prot_standard + Tryptophanyl-Glutamyl-Proline → L-Glutamate + L-Proline + L-Tryptophan | cytoplasm | - | - | -
TRPGLUTYRr_REV: Metabolism (Formation/Degradation) of TrpGlutyr (reversible) | L-Glutamate + 0.915963 prot_standard + L-Tryptophan + L-Tyrosine → 2 H2O + Tryptophanyl-Glutamyl-Tyrosine | cytoplasm | - | - | -
TRPGLUTYRr: Metabolism (Formation/Degradation) of TrpGlutyr | 2 H2O + 0.915963 prot_standard + Tryptophanyl-Glutamyl-Tyrosine → L-Glutamate + L-Tryptophan + L-Tyrosine | cytoplasm | - | - | -
TRPTHRGLUr_REV: Metabolism (Formation/Degradation) of TrpThrGlu (reversible) | L-Glutamate + 0.915963 prot_standard + L-Threonine + L-Tryptophan → 2 H2O + Tryptophanyl-Threonyl-Glutamate | cytoplasm | - | - | -
TRPTHRGLUr: Metabolism (Formation/Degradation) of TrpThrGlu | 2 H2O + 0.915963 prot_standard + Tryptophanyl-Threonyl-Glutamate → L-Glutamate + L-Threonine + L-Tryptophan | cytoplasm | - | - | -
TYRGLUr_REV: Metabolism (Formation/Degradation) of TyrGlu (reversible) | L-Glutamate + 0.915963 prot_standard + L-Tyrosine → H2O + Tyrosyl-Glutamate | cytoplasm | - | - | -
TYRGLUr: Metabolism (Formation/Degradation) of TyrGlu | H2O + 0.915963 prot_standard + Tyrosyl-Glutamate → L-Glutamate + L-Tyrosine | cytoplasm | - | - | -
GLYTYRLYSr_REV: Metabolism (Formation/Degradation) of GlytyrLys (reversible) | Glycine + L-Lysine + 0.915963 prot_standard + L-Tyrosine → Glycyl-Tyrosyl-Lysine + 2 H2O | cytoplasm | - | - | -
GLYTYRLYSr: Metabolism (Formation/Degradation) of GlytyrLys | Glycyl-Tyrosyl-Lysine + 2 H2O + 0.915963 prot_standard → Glycine + L-Lysine + L-Tyrosine | cytoplasm | - | - | -
GLYHISLYSr_REV: Metabolism (Formation/Degradation) of GlyHisLys (reversible) | Glycine + L-Histidine + L-Lysine + 0.915963 prot_standard → Glycyl-Histidyl-Lysine + 2 H2O | cytoplasm | - | - | -
GLYHISLYSr: Metabolism (Formation/Degradation) of GlyHisLys | Glycyl-Histidyl-Lysine + 2 H2O + 0.915963 prot_standard → Glycine + L-Histidine + L-Lysine | cytoplasm | - | - | -
GLYLYSPHEr_REV: Metabolism (Formation/Degradation) of GlyLysPhe (reversible) | Glycine + L-Lysine + L-Phenylalanine + 0.915963 prot_standard → Glycyl-Lysyl-Phenylalanine + 2 H2O | cytoplasm | - | - | -
GLYLYSPHEr: Metabolism (Formation/Degradation) of GlyLysPhe | Glycyl-Lysyl-Phenylalanine + 2 H2O + 0.915963 prot_standard → Glycine + L-Lysine + L-Phenylalanine | cytoplasm | - | - | -
GLYVALHISr_REV: Metabolism (Formation/Degradation) of GlyValHis (reversible) | Glycine + L-Histidine + 0.915963 prot_standard + L-Valine → Glycyl-Valyl-Histidine + 2 H2O | cytoplasm | - | - | -
GLYVALHISr: Metabolism (Formation/Degradation) of GlyValHis | Glycyl-Valyl-Histidine + 2 H2O + 0.915963 prot_standard → Glycine + L-Histidine + L-Valine | cytoplasm | - | - | -
HISGLYLYSr_REV: Metabolism (Formation/Degradation) of HisGlyLys (reversible) | Glycine + L-Histidine + L-Lysine + 0.915963 prot_standard → 2 H2O + Histidyl-Lysyl-Lysine | cytoplasm | - | - | -
HISGLYLYSr: Metabolism (Formation/Degradation) of HisGlyLys | 2 H2O + Histidyl-Lysyl-Lysine + 0.915963 prot_standard → Glycine + L-Histidine + L-Lysine | cytoplasm | - | - | -
TRPGLYVALr_REV: Metabolism (Formation/Degradation) of TrpGlyVal (reversible) | Glycine + 0.915963 prot_standard + L-Tryptophan + L-Valine → 2 H2O + Tryptophanyl-Glycyl-Valine | cytoplasm | - | - | -
TRPGLYVALr: Metabolism (Formation/Degradation) of TrpGlyVal | 2 H2O + 0.915963 prot_standard + Tryptophanyl-Glycyl-Valine → Glycine + L-Tryptophan + L-Valine | cytoplasm | - | - | -
ILETRPTYRr_REV: Metabolism (Formation/Degradation) of IleTrptyr (reversible) | L-Isoleucine + 0.915963 prot_standard + L-Tryptophan + L-Tyrosine → 2 H2O + Isolecyl-Tryptophanyl-Tyrosine | cytoplasm | - | - | -
ILETRPTYRr: Metabolism (Formation/Degradation) of IleTrptyr | 2 H2O + Isolecyl-Tryptophanyl-Tyrosine + 0.915963 prot_standard → L-Isoleucine + L-Tryptophan + L-Tyrosine | cytoplasm | - | - | -
HISLYSILEr_REV: Metabolism (Formation/Degradation) of HisLysIle (reversible) | L-Histidine + L-Isoleucine + L-Lysine + 0.915963 prot_standard → 2 H2O + Histidyl-Lysyl-Isoleucine | cytoplasm | - | - | -
HISLYSILEr: Metabolism (Formation/Degradation) of HisLysIle | 2 H2O + Histidyl-Lysyl-Isoleucine + 0.915963 prot_standard → L-Histidine + L-Isoleucine + L-Lysine | cytoplasm | - | - | -
HISHISLYSr_REV: Metabolism (Formation/Degradation) of HisHisLys (reversible) | 2 L-Histidine + L-Lysine + 0.915963 prot_standard → 2 H2O + Histidyl-Histidyl-Lysine | cytoplasm | - | - | -
HISHISLYSr: Metabolism (Formation/Degradation) of HisHisLys | 2 H2O + Histidyl-Histidyl-Lysine + 0.915963 prot_standard → 2 L-Histidine + L-Lysine | cytoplasm | - | - | -
HISLYSTHRr_REV: Metabolism (Formation/Degradation) of HisLysThr (reversible) | L-Histidine + L-Lysine + 0.915963 prot_standard + L-Threonine → 2 H2O + Histidyl-Lysyl-Threonine | cytoplasm | - | - | -
HISLYSTHRr: Metabolism (Formation/Degradation) of HisLysThr | 2 H2O + Histidyl-Lysyl-Threonine + 0.915963 prot_standard → L-Histidine + L-Lysine + L-Threonine | cytoplasm | - | - | -
HISLYSVALr_REV: Metabolism (Formation/Degradation) of HisLysVal (reversible) | L-Histidine + L-Lysine + 0.915963 prot_standard + L-Valine → 2 H2O + Histidyl-Lysyl-Valine | cytoplasm | - | - | -
HISLYSVALr: Metabolism (Formation/Degradation) of HisLysVal | 2 H2O + Histidyl-Lysyl-Valine + 0.915963 prot_standard → L-Histidine + L-Lysine + L-Valine | cytoplasm | - | - | -
HISMETr_REV: Metabolism (Formation/Degradation) of HisMet (reversible) | L-Histidine + L-Methionine + 0.915963 prot_standard → H2O + Histidyl-Methionine | cytoplasm | - | - | -
HISMETr: Metabolism (Formation/Degradation) of HisMet | H2O + Histidyl-Methionine + 0.915963 prot_standard → L-Histidine + L-Methionine | cytoplasm | - | - | -
HISPROLYSr_REV: Metabolism (Formation/Degradation) of HisProLys (reversible) | L-Histidine + L-Lysine + L-Proline + 0.915963 prot_standard → 2 H2O + Histidyl-Prolyl-Lysine | cytoplasm | - | - | -
HISPROLYSr: Metabolism (Formation/Degradation) of HisProLys | 2 H2O + Histidyl-Prolyl-Lysine + 0.915963 prot_standard → L-Histidine + L-Lysine + L-Proline | cytoplasm | - | - | -
METHISLYSr_REV: Metabolism (Formation/Degradation) of MetHisLys (reversible) | L-Histidine + L-Lysine + L-Methionine + 0.915963 prot_standard → 2 H2O + Methionyl-Histidyl-Lysine | cytoplasm | - | - | -
METHISLYSr: Metabolism (Formation/Degradation) of MetHisLys | 2 H2O + Methionyl-Histidyl-Lysine + 0.915963 prot_standard → L-Histidine + L-Lysine + L-Methionine | cytoplasm | - | - | -
PHELEUHISr_REV: Metabolism (Formation/Degradation) of PheLeuHis (reversible) | L-Histidine + L-Leucine + L-Phenylalanine + 0.915963 prot_standard → 2 H2O + Phenylalanyl-Leucyl-Histidine | cytoplasm | - | - | -
PHELEUHISr: Metabolism (Formation/Degradation) of PheLeuHis | 2 H2O + Phenylalanyl-Leucyl-Histidine + 0.915963 prot_standard → L-Histidine + L-Leucine + L-Phenylalanine | cytoplasm | - | - | -
PROHISTYRr_REV: Metabolism (Formation/Degradation) of ProHistyr (reversible) | H+ + L-Histidine + L-Proline + 0.915963 prot_standard + L-Tyrosine → 2 H2O + Prolyl-Histidyl-Tyrosine | cytoplasm | - | - | -
PROHISTYRr: Metabolism (Formation/Degradation) of ProHistyr | 2 H2O + Prolyl-Histidyl-Tyrosine + 0.915963 prot_standard → H+ + L-Histidine + L-Proline + L-Tyrosine | cytoplasm | - | - | -
PROHISr_REV: Metabolism (Formation/Degradation) of ProHis (reversible) | L-Histidine + L-Proline + 0.915963 prot_standard → H2O + Prolyl-Histidine | cytoplasm | - | - | -
PROHISr: Metabolism (Formation/Degradation) of ProHis | H2O + Prolyl-Histidine + 0.915963 prot_standard → L-Histidine + L-Proline | cytoplasm | - | - | -
SERLYSHISr_REV: Metabolism (Formation/Degradation) of SerLysHis (reversible) | L-Histidine + L-Lysine + 0.915963 prot_standard + L-Serine → 2 H2O + Seryl-Lysyl-Histidine | cytoplasm | - | - | -
SERLYSHISr: Metabolism (Formation/Degradation) of SerLysHis | 2 H2O + 0.915963 prot_standard + Seryl-Lysyl-Histidine → L-Histidine + L-Lysine + L-Serine | cytoplasm | - | - | -
SERTRPHISr_REV: Metabolism (Formation/Degradation) of SerTrpHis (reversible) | L-Histidine + 0.915963 prot_standard + L-Serine + L-Tryptophan → 2 H2O + Seryl-Tryptophanyl-Histidine | cytoplasm | - | - | -
SERTRPHISr: Metabolism (Formation/Degradation) of SerTrpHis | 2 H2O + 0.915963 prot_standard + Seryl-Tryptophanyl-Histidine → L-Histidine + L-Serine + L-Tryptophan | cytoplasm | - | - | -
THRHISHISr_REV: Metabolism (Formation/Degradation) of ThrHisHis (reversible) | 2 L-Histidine + 0.915963 prot_standard + L-Threonine → 2 H2O + Threonyl-Histidinyl-Histidine | cytoplasm | - | - | -
THRHISHISr: Metabolism (Formation/Degradation) of ThrHisHis | 2 H2O + 0.915963 prot_standard + Threonyl-Histidinyl-Histidine → 2 L-Histidine + L-Threonine | cytoplasm | - | - | -
TRPHISMETr_REV: Metabolism (Formation/Degradation) of TrpHisMet (reversible) | L-Histidine + L-Methionine + 0.915963 prot_standard + L-Tryptophan → 2 H2O + Tryptophanyl-Histidyl-Methionine | cytoplasm | - | - | -
TRPHISMETr: Metabolism (Formation/Degradation) of TrpHisMet | 2 H2O + 0.915963 prot_standard + Tryptophanyl-Histidyl-Methionine → L-Histidine + L-Methionine + L-Tryptophan | cytoplasm | - | - | -
METMETILEr_REV: Metabolism (Formation/Degradation) of MetMetIle (reversible) | L-Isoleucine + 2 L-Methionine + 0.915963 prot_standard → 2 H2O + Methionyl-Methionyl-Isoleucine | cytoplasm | - | - | -
METMETILEr: Metabolism (Formation/Degradation) of MetMetIle | 2 H2O + Methionyl-Methionyl-Isoleucine + 0.915963 prot_standard → L-Isoleucine + 2 L-Methionine | cytoplasm | - | - | -
ILEPROLYSr_REV: Metabolism (Formation/Degradation) of IleProLys (reversible) | L-Isoleucine + L-Lysine + L-Proline + 0.915963 prot_standard → 2 H2O + Isolecyl-Prolyl-Lysine | cytoplasm | - | - | -
ILEPROLYSr: Metabolism (Formation/Degradation) of IleProLys | 2 H2O + Isolecyl-Prolyl-Lysine + 0.915963 prot_standard → L-Isoleucine + L-Lysine + L-Proline | cytoplasm | - | - | -
LYSPHEILEr_REV: Metabolism (Formation/Degradation) of LysPheIle (reversible) | L-Isoleucine + L-Lysine + L-Phenylalanine + 0.915963 prot_standard → 2 H2O + Lysyl-Phenylalanyl-Isoleucine | cytoplasm | - | - | -
LYSPHEILEr: Metabolism (Formation/Degradation) of LysPheIle | 2 H2O + Lysyl-Phenylalanyl-Isoleucine + 0.915963 prot_standard → L-Isoleucine + L-Lysine + L-Phenylalanine | cytoplasm | - | - | -
LYSTYRILEr_REV: Metabolism (Formation/Degradation) of LystyrIle (reversible) | L-Isoleucine + L-Lysine + 0.915963 prot_standard + L-Tyrosine → 2 H2O + Lysyl-Tyrosyl-Isoleucine | cytoplasm | - | - | -
LYSTYRILEr: Metabolism (Formation/Degradation) of LystyrIle | 2 H2O + Lysyl-Tyrosyl-Isoleucine + 0.915963 prot_standard → L-Isoleucine + L-Lysine + L-Tyrosine | cytoplasm | - | - | -
TRPILELYSr_REV: Metabolism (Formation/Degradation) of TrpIleLys (reversible) | L-Isoleucine + L-Lysine + 0.915963 prot_standard + L-Tryptophan → 2 H2O + Tryptophanyl-Isoleucyl-Lysine | cytoplasm | - | - | -
TRPILELYSr: Metabolism (Formation/Degradation) of TrpIleLys | 2 H2O + 0.915963 prot_standard + Tryptophanyl-Isoleucyl-Lysine → L-Isoleucine + L-Lysine + L-Tryptophan | cytoplasm | - | - | -
TRPILETRPr_REV: Metabolism (Formation/Degradation) of TrpIleTrp (reversible) | L-Isoleucine + 0.915963 prot_standard + 2 L-Tryptophan → 2 H2O + Tryptophanyl-Isoleucyl-Tryptophan | cytoplasm | - | - | -
TRPILETRPr: Metabolism (Formation/Degradation) of TrpIleTrp | 2 H2O + 0.915963 prot_standard + Tryptophanyl-Isoleucyl-Tryptophan → L-Isoleucine + 2 L-Tryptophan | cytoplasm | - | - | -
TRPTHRILEr_REV: Metabolism (Formation/Degradation) of TrpThrIle (reversible) | L-Isoleucine + 0.915963 prot_standard + L-Threonine + L-Tryptophan → 2 H2O + Tryptophanyl-Threonyl-Isoleucine | cytoplasm | - | - | -
TRPTHRILEr: Metabolism (Formation/Degradation) of TrpThrIle | 2 H2O + 0.915963 prot_standard + Tryptophanyl-Threonyl-Isoleucine → L-Isoleucine + L-Threonine + L-Tryptophan | cytoplasm | - | - | -
PHEPHETHRr_REV: Metabolism (Formation/Degradation) of PhePheThr (reversible) | 2 L-Phenylalanine + 0.915963 prot_standard + L-Threonine → 2 H2O + Phenylalanyl-Phenylalaninyl-Threonine | cytoplasm | - | - | -
PHEPHETHRr: Metabolism (Formation/Degradation) of PhePheThr | 2 H2O + Phenylalanyl-Phenylalaninyl-Threonine + 0.915963 prot_standard → 2 L-Phenylalanine + L-Threonine | cytoplasm | - | - | -
LYSVALPHEr_REV: Metabolism (Formation/Degradation) of LysValPhe (reversible) | L-Lysine + L-Phenylalanine + 0.915963 prot_standard + L-Valine → 2 H2O + Lysyl-Valyl-Phenylalanine | cytoplasm | - | - | -
LYSVALPHEr: Metabolism (Formation/Degradation) of LysValPhe | 2 H2O + Lysyl-Valyl-Phenylalanine + 0.915963 prot_standard → L-Lysine + L-Phenylalanine + L-Valine | cytoplasm | - | - | -
LYSLYSLYSr_REV: Metabolism (Formation/Degradation) of LysLysLys (reversible) | 3 L-Lysine + 0.915963 prot_standard → 2 H2O + Lysyl-Lysyl-Lysine | cytoplasm | - | - | -
LYSLYSLYSr: Metabolism (Formation/Degradation) of LysLysLys | 2 H2O + Lysyl-Lysyl-Lysine + 0.915963 prot_standard → 3 L-Lysine | cytoplasm | - | - | -
LYSVALTRPr_REV: Metabolism (Formation/Degradation) of LysValTrp (reversible) | L-Lysine + 0.915963 prot_standard + L-Tryptophan + L-Valine → 2 H2O + Lysyl-Valyl-Tryptophan | cytoplasm | - | - | -
LYSVALTRPr: Metabolism (Formation/Degradation) of LysValTrp | 2 H2O + Lysyl-Valyl-Tryptophan + 0.915963 prot_standard → L-Lysine + L-Tryptophan + L-Valine | cytoplasm | - | - | -
PHELYSPROr_REV: Metabolism (Formation/Degradation) of PheLysPro (reversible) | L-Lysine + L-Phenylalanine + L-Proline + 0.915963 prot_standard → 2 H2O + Phenylalanyl-Lysyl-Proline | cytoplasm | - | - | -
PHELYSPROr: Metabolism (Formation/Degradation) of PheLysPro | 2 H2O + Phenylalanyl-Lysyl-Proline + 0.915963 prot_standard → L-Lysine + L-Phenylalanine + L-Proline | cytoplasm | - | - | -
PHETHRLYSr_REV: Metabolism (Formation/Degradation) of PheThrLys (reversible) | L-Lysine + L-Phenylalanine + 0.915963 prot_standard + L-Threonine → 2 H2O + Phenylalanyl-Threonyl-Lysine | cytoplasm | - | - | -
PHETHRLYSr: Metabolism (Formation/Degradation) of PheThrLys | 2 H2O + Phenylalanyl-Threonyl-Lysine + 0.915963 prot_standard → L-Lysine + L-Phenylalanine + L-Threonine | cytoplasm | - | - | -
PHETYRLYSr_REV: Metabolism (Formation/Degradation) of PhetyrLys (reversible) | L-Lysine + L-Phenylalanine + 0.915963 prot_standard + L-Tyrosine → 2 H2O + Phenylalanyl-Tyrosinyl-Lysine | cytoplasm | - | - | -
PHETYRLYSr: Metabolism (Formation/Degradation) of PhetyrLys | 2 H2O + Phenylalanyl-Tyrosinyl-Lysine + 0.915963 prot_standard → L-Lysine + L-Phenylalanine + L-Tyrosine | cytoplasm | - | - | -
PROLYSPROr_REV: Metabolism (Formation/Degradation) of ProLysPro (reversible) | L-Lysine + 2 L-Proline + 0.915963 prot_standard → 2 H2O + Prolyl-Lysyl-Proline | cytoplasm | - | - | -
PROLYSPROr: Metabolism (Formation/Degradation) of ProLysPro | 2 H2O + Prolyl-Lysyl-Proline + 0.915963 prot_standard → L-Lysine + 2 L-Proline | cytoplasm | - | - | -
PROTRPLYSr_REV: Metabolism (Formation/Degradation) of ProTrpLys (reversible) | L-Lysine + L-Proline + 0.915963 prot_standard + L-Tryptophan → 2 H2O + Prolyl-Tryptophanyl-Lysine | cytoplasm | - | - | -
PROTRPLYSr: Metabolism (Formation/Degradation) of ProTrpLys | 2 H2O + 0.915963 prot_standard + Prolyl-Tryptophanyl-Lysine → L-Lysine + L-Proline + L-Tryptophan | cytoplasm | - | - | -
SERPHELYSr_REV: Metabolism (Formation/Degradation) of SerPheLys (reversible) | L-Lysine + L-Phenylalanine + 0.915963 prot_standard + L-Serine → 2 H2O + Seryl-Phenylalanyl-Lysine | cytoplasm | - | - | -
SERPHELYSr: Metabolism (Formation/Degradation) of SerPheLys | 2 H2O + 0.915963 prot_standard + Seryl-Phenylalanyl-Lysine → L-Lysine + L-Phenylalanine + L-Serine | cytoplasm | - | - | -
TRPLYSr_REV: Metabolism (Formation/Degradation) of TrpLys (reversible) | L-Lysine + 0.915963 prot_standard + L-Tryptophan → H2O + Tryptophanyl-Lysine | cytoplasm | - | - | -
TRPLYSr: Metabolism (Formation/Degradation) of TrpLys | H2O + 0.915963 prot_standard + Tryptophanyl-Lysine → L-Lysine + L-Tryptophan | cytoplasm | - | - | -
VALLYSTYRr_REV: Metabolism (Formation/Degradation) of ValLystyr (reversible) | L-Lysine + 0.915963 prot_standard + L-Tyrosine + L-Valine → 2 H2O + Valyl-Lysyl-Tyrosine | cytoplasm | - | - | -
VALLYSTYRr: Metabolism (Formation/Degradation) of ValLystyr | 2 H2O + 0.915963 prot_standard + Valyl-Lysyl-Tyrosine → L-Lysine + L-Tyrosine + L-Valine | cytoplasm | - | - | -
LEUTYRTYRr_REV: Metabolism (Formation/Degradation) of Leutyrtyr (reversible) | L-Leucine + 0.915963 prot_standard + 2 L-Tyrosine → 2 H2O + Leucyl-Tyrosyl-Tyrosine | cytoplasm | - | - | -
LEUTYRTYRr: Metabolism (Formation/Degradation) of Leutyrtyr | 2 H2O + Leucyl-Tyrosyl-Tyrosine + 0.915963 prot_standard → L-Leucine + 2 L-Tyrosine | cytoplasm | - | - | -
LEULEUTRPr_REV: Metabolism (Formation/Degradation) of LeuLeuTrp (reversible) | 2 L-Leucine + 0.915963 prot_standard + L-Tryptophan → 2 H2O + Leucyl-Leucyl-Tryptophan | cytoplasm | - | - | -
LEULEUTRPr: Metabolism (Formation/Degradation) of LeuLeuTrp | 2 H2O + Leucyl-Leucyl-Tryptophan + 0.915963 prot_standard → 2 L-Leucine + L-Tryptophan | cytoplasm | - | - | -
LEUPROr_REV: Metabolism (Formation/Degradation) of LeuPro (reversible) | L-Leucine + L-Proline + 0.915963 prot_standard → H2O + Leucyl-Proline | cytoplasm | - | - | -
LEUPROr: Metabolism (Formation/Degradation) of LeuPro | H2O + Leucyl-Proline + 0.915963 prot_standard → L-Leucine + L-Proline | cytoplasm | - | - | -
LEUSERTRPr_REV: Metabolism (Formation/Degradation) of LeuSerTrp (reversible) | L-Leucine + 0.915963 prot_standard + L-Serine + L-Tryptophan → 2 H2O + Leucyl-Seryl-Tryptophan | cytoplasm | - | - | -
LEUSERTRPr: Metabolism (Formation/Degradation) of LeuSerTrp | 2 H2O + Leucyl-Seryl-Tryptophan + 0.915963 prot_standard → L-Leucine + L-Serine + L-Tryptophan | cytoplasm | - | - | -
LEUTRPr_REV: Metabolism (Formation/Degradation) of LeuTrp (reversible) | L-Leucine + 0.915963 prot_standard + L-Tryptophan → H2O + Leucyl-Tryptophan | cytoplasm | - | - | -
LEUTRPr: Metabolism (Formation/Degradation) of LeuTrp | H2O + Leucyl-Tryptophan + 0.915963 prot_standard → L-Leucine + L-Tryptophan | cytoplasm | - | - | -
LEUVALr_REV: Metabolism (Formation/Degradation) of LeuVal (reversible) | L-Leucine + 0.915963 prot_standard + L-Valine → H2O + Leucyl-Valine | cytoplasm | - | - | -
LEUVALr: Metabolism (Formation/Degradation) of LeuVal | H2O + Leucyl-Valine + 0.915963 prot_standard → L-Leucine + L-Valine | cytoplasm | - | - | -
PHELEUr_REV: Metabolism (Formation/Degradation) of PheLeu (reversible) | L-Leucine + L-Phenylalanine + 0.915963 prot_standard → H2O + Phenylalanyl-Leucine | cytoplasm | - | - | -
PHELEUr: Metabolism (Formation/Degradation) of PheLeu | H2O + Phenylalanyl-Leucine + 0.915963 prot_standard → L-Leucine + L-Phenylalanine | cytoplasm | - | - | -
PHETRPLEUr_REV: Metabolism (Formation/Degradation) of PheTrpLeu (reversible) | L-Leucine + L-Phenylalanine + 0.915963 prot_standard + L-Tryptophan → 2 H2O + Phenylalanyl-Tryptophanyl-Leucine | cytoplasm | - | - | -
PHETRPLEUr: Metabolism (Formation/Degradation) of PheTrpLeu | 2 H2O + Phenylalanyl-Tryptophanyl-Leucine + 0.915963 prot_standard → L-Leucine + L-Phenylalanine + L-Tryptophan | cytoplasm | - | - | -
TRPLEUVALr_REV: Metabolism (Formation/Degradation) of TrpLeuVal (reversible) | L-Leucine + 0.915963 prot_standard + L-Tryptophan + L-Valine → 2 H2O + Tryptophanyl-Leucyl-Valine | cytoplasm | - | - | -
TRPLEUVALr: Metabolism (Formation/Degradation) of TrpLeuVal | 2 H2O + 0.915963 prot_standard + Tryptophanyl-Leucyl-Valine → L-Leucine + L-Tryptophan + L-Valine | cytoplasm | - | - | -
TRPPROLEUr_REV: Metabolism (Formation/Degradation) of TrpProLeu (reversible) | L-Leucine + L-Proline + 0.915963 prot_standard + L-Tryptophan → 2 H2O + Tryptophanyl-Prolyl-Leucine | cytoplasm | - | - | -
TRPPROLEUr: Metabolism (Formation/Degradation) of TrpProLeu | 2 H2O + 0.915963 prot_standard + Tryptophanyl-Prolyl-Leucine → L-Leucine + L-Proline + L-Tryptophan | cytoplasm | - | - | -
VALLEUPHEr_REV: Metabolism (Formation/Degradation) of ValLeuPhe (reversible) | L-Leucine + L-Phenylalanine + 0.915963 prot_standard + L-Valine → 2 H2O + Valyl-Leucyl-Phenylalanine | cytoplasm | - | - | -
VALLEUPHEr: Metabolism (Formation/Degradation) of ValLeuPhe | 2 H2O + 0.915963 prot_standard + Valyl-Leucyl-Phenylalanine → L-Leucine + L-Phenylalanine + L-Valine | cytoplasm | - | - | -
METTRPPHEr_REV: Metabolism (Formation/Degradation) of MetTrpPhe (reversible) | L-Methionine + L-Phenylalanine + 0.915963 prot_standard + L-Tryptophan → 2 H2O + Methionyl-Tryptophanyl-Phenylalanine | cytoplasm | - | - | -
METTRPPHEr: Metabolism (Formation/Degradation) of MetTrpPhe | 2 H2O + Methionyl-Tryptophanyl-Phenylalanine + 0.915963 prot_standard → L-Methionine + L-Phenylalanine + L-Tryptophan | cytoplasm | - | - | -
THRTYRMETr_REV: Metabolism (Formation/Degradation) of ThrtyrMet (reversible) | L-Methionine + 0.915963 prot_standard + L-Threonine + L-Tyrosine → 2 H2O + Threonyl-Tyrosyl-Methionine | cytoplasm | - | - | -
THRTYRMETr: Metabolism (Formation/Degradation) of ThrtyrMet | 2 H2O + 0.915963 prot_standard + Threonyl-Tyrosyl-Methionine → L-Methionine + L-Threonine + L-Tyrosine | cytoplasm | - | - | -
TRPMETVALr_REV: Metabolism (Formation/Degradation) of TrpMetVal (reversible) | L-Methionine + 0.915963 prot_standard + L-Tryptophan + L-Valine → 2 H2O + Tryptophanyl-Methionyl-Valine | cytoplasm | - | - | -
TRPMETVALr: Metabolism (Formation/Degradation) of TrpMetVal | 2 H2O + 0.915963 prot_standard + Tryptophanyl-Methionyl-Valine → L-Methionine + L-Tryptophan + L-Valine | cytoplasm | - | - | -
TYRVALMETr_REV: Metabolism (Formation/Degradation) of TyrValMet (reversible) | L-Methionine + 0.915963 prot_standard + L-Tyrosine + L-Valine → 2 H2O + Tyrosyl-Valyl-Methionine | cytoplasm | - | - | -
TYRVALMETr: Metabolism (Formation/Degradation) of TyrValMet | 2 H2O + 0.915963 prot_standard + Tyrosyl-Valyl-Methionine → L-Methionine + L-Tyrosine + L-Valine | cytoplasm | - | - | -
PHETYRr_REV: Metabolism (Formation/Degradation) of Phetyr (reversible) | L-Phenylalanine + 0.915963 prot_standard + L-Tyrosine → H2O + Phenylalanyl-Tyrosine | cytoplasm | - | - | -
PHETYRr: Metabolism (Formation/Degradation) of Phetyr | H2O + Phenylalanyl-Tyrosine + 0.915963 prot_standard → L-Phenylalanine + L-Tyrosine | cytoplasm | - | - | -
PHEPHEr_REV: Metabolism (Formation/Degradation) of PhePhe (reversible) | 2 L-Phenylalanine + 0.915963 prot_standard → H2O + Phenylalanyl-Phenylalanine | cytoplasm | - | - | -
PHEPHEr: Metabolism (Formation/Degradation) of PhePhe | H2O + Phenylalanyl-Phenylalanine + 0.915963 prot_standard → 2 L-Phenylalanine | cytoplasm | - | - | -
PHESERTRPr_REV: Metabolism (Formation/Degradation) of PheSerTrp (reversible) | L-Phenylalanine + 0.915963 prot_standard + L-Serine + L-Tryptophan → 2 H2O + Phenylalanyl-Seryl-Tryptophan | cytoplasm | - | - | -
PHESERTRPr: Metabolism (Formation/Degradation) of PheSerTrp | 2 H2O + Phenylalanyl-Seryl-Tryptophan + 0.915963 prot_standard → L-Phenylalanine + L-Serine + L-Tryptophan | cytoplasm | - | - | -
PROPHEr_REV: Metabolism (Formation/Degradation) of ProPhe (reversible) | L-Phenylalanine + L-Proline + 0.915963 prot_standard → H2O + Prolyl-Phenylalanine | cytoplasm | - | - | -
PROPHEr: Metabolism (Formation/Degradation) of ProPhe | H2O + Prolyl-Phenylalanine + 0.915963 prot_standard → L-Phenylalanine + L-Proline | cytoplasm | - | - | -
TRPPHEr_REV: Metabolism (Formation/Degradation) of TrpPhe (reversible) | L-Phenylalanine + 0.915963 prot_standard + L-Tryptophan → H2O + Tryptophanyl-Phenylalanine | cytoplasm | - | - | -
TRPPHEr: Metabolism (Formation/Degradation) of TrpPhe | H2O + 0.915963 prot_standard + Tryptophanyl-Phenylalanine → L-Phenylalanine + L-Tryptophan | cytoplasm | - | - | -
TYRPHETYRr_REV: Metabolism (Formation/Degradation) of TyrPhetyr (reversible) | L-Phenylalanine + 0.915963 prot_standard + 2 L-Tyrosine → 2 H2O + Tyrosyl-Phenylalanyl-Tyrosine | cytoplasm | - | - | -
TYRPHETYRr: Metabolism (Formation/Degradation) of TyrPhetyr | 2 H2O + 0.915963 prot_standard + Tyrosyl-Phenylalanyl-Tyrosine → L-Phenylalanine + 2 L-Tyrosine | cytoplasm | - | - | -
TYRTRPPHEr_REV: Metabolism (Formation/Degradation) of TyrTrpPhe (reversible) | L-Phenylalanine + 0.915963 prot_standard + L-Tryptophan + L-Tyrosine → 2 H2O + Tyrosyl-Tryptophanyl-Phenylalanine | cytoplasm | - | - | -
TYRTRPPHEr: Metabolism (Formation/Degradation) of TyrTrpPhe | 2 H2O + 0.915963 prot_standard + Tyrosyl-Tryptophanyl-Phenylalanine → L-Phenylalanine + L-Tryptophan + L-Tyrosine | cytoplasm | - | - | -
VALTRPPHEr_REV: Metabolism (Formation/Degradation) of ValTrpPhe (reversible) | L-Phenylalanine + 0.915963 prot_standard + L-Tryptophan + L-Valine → 2 H2O + Valyl-Tryptophanyl-Phenylalanine | cytoplasm | - | - | -
VALTRPPHEr: Metabolism (Formation/Degradation) of ValTrpPhe | 2 H2O + 0.915963 prot_standard + Valyl-Tryptophanyl-Phenylalanine → L-Phenylalanine + L-Tryptophan + L-Valine | cytoplasm | - | - | -
PROTRPTHRr_REV: Metabolism (Formation/Degradation) of ProTrpThr (reversible) | L-Proline + 0.915963 prot_standard + L-Threonine + L-Tryptophan → 2 H2O + Prolyl-Tryptophanyl-Threonine | cytoplasm | - | - | -
PROTRPTHRr: Metabolism (Formation/Degradation) of ProTrpThr | 2 H2O + 0.915963 prot_standard + Prolyl-Tryptophanyl-Threonine → L-Proline + L-Threonine + L-Tryptophan | cytoplasm | - | - | -
PROPROPROr_REV: Metabolism (Formation/Degradation) of ProProPro (reversible) | 3 L-Proline + 0.915963 prot_standard → 2 H2O + Prolyl-Prolyl-Proline | cytoplasm | - | - | -
PROPROPROr: Metabolism (Formation/Degradation) of ProProPro | 2 H2O + Prolyl-Prolyl-Proline + 0.915963 prot_standard → 3 L-Proline | cytoplasm | - | - | -
TRPPROVALr_REV: Metabolism (Formation/Degradation) of TrpProVal (reversible) | L-Proline + 0.915963 prot_standard + L-Tryptophan + L-Valine → 2 H2O + Tryptophanyl-Prolyl-Valine | cytoplasm | - | - | -
TRPPROVALr: Metabolism (Formation/Degradation) of TrpProVal | 2 H2O + 0.915963 prot_standard + Tryptophanyl-Prolyl-Valine → L-Proline + L-Tryptophan + L-Valine | cytoplasm | - | - | -
VALPROTRPr_REV: Metabolism (Formation/Degradation) of ValProTrp (reversible) | L-Proline + 0.915963 prot_standard + L-Tryptophan + L-Valine → 2 H2O + Valyl-Prolyl-Tryptophan | cytoplasm | - | - | -
VALPROTRPr: Metabolism (Formation/Degradation) of ValProTrp | 2 H2O + 0.915963 prot_standard + Valyl-Prolyl-Tryptophan → L-Proline + L-Tryptophan + L-Valine | cytoplasm | - | - | -
TRPGLYLEUr: Metabolism (Formation/Degradation) of TrpGlyLeu | Glycylleucine + 0.915963 prot_standard + L-Tryptophan → H2O + Tryptophanyl-Glycyl-Leucine | cytoplasm | - | - | -
TRPGLYLEUr_REV: Metabolism (Formation/Degradation) of TrpGlyLeu (reversible) | H2O + 0.915963 prot_standard + Tryptophanyl-Glycyl-Leucine → Glycylleucine + L-Tryptophan | cytoplasm | - | - | -
TRPGLYPHEr: Metabolism (Formation/Degradation) of TrpGlyPhe | Glycyl-Phenylalanine + 0.915963 prot_standard + L-Tryptophan → H2O + Tryptophanyl-Glycyl-Phenylalanine | cytoplasm | - | - | -
TRPGLYPHEr_REV: Metabolism (Formation/Degradation) of TrpGlyPhe (reversible) | H2O + 0.915963 prot_standard + Tryptophanyl-Glycyl-Phenylalanine → Glycyl-Phenylalanine + L-Tryptophan | cytoplasm | - | - | -
TRPPROGLYr: Metabolism (Formation/Degradation) of TrpProGly | L-Prolinylglycine + 0.915963 prot_standard + L-Tryptophan → H2O + H+ + Tryptophanyl-Prolyl-Glycine | cytoplasm | - | - | -
TRPPROGLYr_REV: Metabolism (Formation/Degradation) of TrpProGly (reversible) | H2O + H+ + 0.915963 prot_standard + Tryptophanyl-Prolyl-Glycine → L-Prolinylglycine + L-Tryptophan | cytoplasm | - | - | -
TRPSERTYRr_REV: Metabolism (Formation/Degradation) of TrpSertyr (reversible) | 0.915963 prot_standard + L-Serine + L-Tryptophan + L-Tyrosine → 2 H2O + Tryptophanyl-Seryl-Tyrosine | cytoplasm | - | - | -
TRPSERTYRr: Metabolism (Formation/Degradation) of TrpSertyr | 2 H2O + 0.915963 prot_standard + Tryptophanyl-Seryl-Tyrosine → L-Serine + L-Tryptophan + L-Tyrosine | cytoplasm | - | - | -
TRPTHRTYRr_REV: Metabolism (Formation/Degradation) of TrpThrtyr (reversible) | 0.915963 prot_standard + L-Threonine + L-Tryptophan + L-Tyrosine → 2 H2O + Tryptophanyl-Threonyl-Tyrosine | cytoplasm | - | - | -
TRPTHRTYRr: Metabolism (Formation/Degradation) of TrpThrtyr | 2 H2O + 0.915963 prot_standard + Tryptophanyl-Threonyl-Tyrosine → L-Threonine + L-Tryptophan + L-Tyrosine | cytoplasm | - | - | -
TYRTHRr_REV: Metabolism (Formation/Degradation) of TyrThr (reversible) | 0.915963 prot_standard + L-Threonine + L-Tyrosine → H2O + Tyrosyl-Threonine | cytoplasm | - | - | -
TYRTHRr: Metabolism (Formation/Degradation) of TyrThr | H2O + 0.915963 prot_standard + Tyrosyl-Threonine → L-Threonine + L-Tyrosine | cytoplasm | - | - | -
TRPTYRTYRr_REV: Metabolism (Formation/Degradation) of Trptyrtyr (reversible) | 0.915963 prot_standard + L-Tryptophan + 2 L-Tyrosine → 2 H2O + Tryptophanyl-Tyrosyl-Tyrosine | cytoplasm | - | - | -
TRPTYRTYRr: Metabolism (Formation/Degradation) of Trptyrtyr | 2 H2O + 0.915963 prot_standard + Tryptophanyl-Tyrosyl-Tyrosine → L-Tryptophan + 2 L-Tyrosine | cytoplasm | - | - | -
VALTRPVALr_REV: Metabolism (Formation/Degradation) of ValTrpVal (reversible) | 0.915963 prot_standard + L-Tryptophan + 2 L-Valine → 2 H2O + Valyl-Tryptophanyl-Valine | cytoplasm | - | - | -
VALTRPVALr: Metabolism (Formation/Degradation) of ValTrpVal | 2 H2O + 0.915963 prot_standard + Valyl-Tryptophanyl-Valine → L-Tryptophan + 2 L-Valine | cytoplasm | - | - | -
VALVALr_REV: Metabolism (Formation/Degradation) of ValVal (reversible) | 0.915963 prot_standard + 2 L-Valine → H2O + Valyl-Valine | cytoplasm | - | - | -
VALVALr: Metabolism (Formation/Degradation) of ValVal | H2O + 0.915963 prot_standard + Valyl-Valine → 2 L-Valine | cytoplasm | - | - | -
TYRTYRr_REV: Metabolism (Formation/Degradation) of Tyrtyr (reversible) | 0.915963 prot_standard + 2 L-Tyrosine → H2O + Tyrosyl-Tyrosine | cytoplasm | - | - | -
TYRTYRr: Metabolism (Formation/Degradation) of Tyrtyr | H2O + 0.915963 prot_standard + Tyrosyl-Tyrosine → 2 L-Tyrosine | cytoplasm | - | - | -